Cardiolipin Biosynthesis CL(10:0/16:1(11Z)/20:1(13Z)/24:1(11Z)) (PW005446)

Organism: Saccharomyces cerevisiae S288C
Source: YMDB

Proteins
Probable 1-acyl-sn-glycerol-3-phosphate acyltransferase (SLC1, YDL052C, P33333); Glycerol-3-phosphate O-acyltransferase 1 (GPT1, YBL011W, P32784); Glycerol-3-phosphate O-acyltransferase 2 (GPT2, YKR067W, P36148); Lysophospholipid acyltransferase (ALE1, YOR175C, Q08548); CDP-diacylglycerol--glycerol-3-phosphate 3-phosphatidyltransferase (PGS1, YCL004W, P25578); Phosphatidate cytidylyltransferase (CDS1, YBR029C, P38221); Cardiolipin synthase (CRD1, YDL142C, Q07560); Lipase 5 (TGL5, YOR081C, Q12043); Lipase 4 (TGL4, YKR089C, P36165); Phosphatidylglycerophosphatase GEP4, mitochondrial (GEP4, YHR100C, P38812); Taz1p (N1NWI7); Cld1p (N1P9W4); Mitochondrial distribution and morphology protein 35 (MDM35, YKL053C-A, O60200); Mitochondrial distribution and morphology protein 10 (MDM10, YAL010C, P18409); Maintenance of mitochondrial morphology protein 1 (MMM1, YLL006W, P41800); Mitochondrial distribution and morphology protein 34 (MDM34, YGL219C, P53083); Phosphatidate cytidylyltransferase, mitochondrial (TAM41, YGR046W, P53230); Protein UPS1, mitochondrial (UPS1, YLR193C, Q05776); Lysophosphatidic acid:oleoyl-CoA acyltransferase 1 (LOA1, YPR139C, Q06508); Mitochondrial distribution and morphology protein 12 (MDM12, YOL009C, Q92328)

Metabolites
Coenzyme A; Glycerol 3-phosphate; Pyrophosphate; LPA(16:0/0:0); Cytidine triphosphate; Palmityl-CoA; Dihydroxyacetone phosphate; Cytidine monophosphate; NADPH; NADP; hexadec-2-enoyl-CoA; palmitoyl-CoA; hydron; water; phosphate; PA(16:0/16:1(9Z)); CL(10:0/16:1(11Z)/20:1(13Z)/24:1(11Z)); 1-MLCL(0:0/16:0/16:0/16:0); 2-MLCL(16:0/16:0/16:0/0:0); CDP-DG(10:0/16:1(11Z)); CDP-DG(20:1(13Z)/24:1(11Z)); PA(10:0/16:1(11Z)); PGP(16:0/16:0); PG(16:0/16:0); Glycerone phosphate

Reactions of these enzymes among the pathway's metabolites
1. PA(10:0/16:1(11Z)) + Hydrogen Ion + Cytidine triphosphate => Pyrophosphate + CDP-DG(10:0/16:1(11Z)); enzyme: Phosphatidate cytidylyltransferase (CDS1), Phosphatidate cytidylyltransferase, mitochondrial (TAM41)
2. CDP-DG(10:0/16:1(11Z)) + Glycerol 3-phosphate => PGP(16:0/16:0) + Hydrogen Ion + Cytidine monophosphate; enzyme: CDP-diacylglycerol--glycerol-3-phosphate 3-phosphatidyltransferase (PGS1)
3. PGP(16:0/16:0) + water => phosphate + PG(16:0/16:0); enzyme: Phosphatidylglycerophosphatase GEP4, mitochondrial (GEP4)
4. PG(16:0/16:0) + CDP-DG(20:1(13Z)/24:1(11Z)) => Cytidine monophosphate + Hydrogen Ion + CL(10:0/16:1(11Z)/20:1(13Z)/24:1(11Z)); enzyme: Cardiolipin synthase (CRD1)
5. CL(10:0/16:1(11Z)/20:1(13Z)/24:1(11Z)) => 1-MLCL(0:0/16:0/16:0/16:0); enzyme: Cld1p (N1P9W4)
6. 2-MLCL(16:0/16:0/16:0/0:0) => CL(10:0/16:1(11Z)/20:1(13Z)/24:1(11Z)); enzyme: Taz1p (N1NWI7)